Transport [c, e] in Saccharomyces cerevisiae S288C
Subsystem of Model Exported from COBRA Toolbox (hongzhonglu/yeast_GEM_multi_omics_analysis), a genome-scale metabolic model of Saccharomyces cerevisiae S288C. It holds 224 reactions and 97 genes.

reaction | equation | compartment | EC | gene rule | PMID
ATPase, cytosolic | ATP + H2O -> ADP + H+ + phosphate | cytoplasm | - | (PMP1 [YCR024C-A] and PMP2 [YEL017C-A] and PMA1 [YGL008C]) or (PMP1 [YCR024C-A] and PMP2 [YEL017C-A] and PMA2 [YPL036W]) or YND1 [YER005W] | -
(R,R)-butanediol transport | (R,R)-2,3-butanediol (s_0035) <-> (R,R)-2,3-butanediol (s_0036) | cytoplasm | - | - | -
2-methylbutyl transport | 2-methylbutyl acetate (s_0172) -> 2-methylbutyl acetate (s_0173) | cytoplasm | - | - | -
4-aminobutyrate transport | gamma-aminobutyrate (s_0736) + H+ (s_0796) -> gamma-aminobutyrate (s_0734) + H+ (s_0794) | cytoplasm | - | UGA4 [YDL210W] or PUT4 [YOR348C] | -
5-formyltetrahydrofolic acid transport | 5-formyltetrahydrofolic acid (s_0320) <-> 5-formyltetrahydrofolic acid (s_0319) | cytoplasm | - | - | -
acetate transport | acetate (s_0362) <-> acetate (s_0364) | cytoplasm | - | ADY2 [YCR010C] | -
acetic ester transport | ethyl acetate (s_0685) -> ethyl acetate (s_0686) | cytoplasm | - | - | -
adenine transport | adenine (s_0384) + H+ (s_0796) -> adenine (s_0383) + H+ (s_0794) | cytoplasm | - | FCY2 [YER056C] or FCY21 [YER060W] or FCY22 [YER060W-A] | -
adenosine transport | adenosine (s_0387) + H+ (s_0796) -> adenosine (s_0386) + H+ (s_0794) | cytoplasm | - | FUN26 [YAL022C] | -
ammonia transport | ammonium (s_0420) <-> ammonium (s_0419) | cytoplasm | - | ATO3 [YDR384C] or MEP1 [YGR121C] or MEP2 [YNL142W] or MEP3 [YPR138C] | -
biotin uptake | biotin (s_0452) + H+ (s_0796) -> biotin (s_0451) + H+ (s_0794) | cytoplasm | - | VHT1 [YGR065C] | -
cytidine transport | cytidine (s_0544) + H+ (s_0796) -> cytidine (s_0543) + H+ (s_0794) | cytoplasm | - | FUN26 [YAL022C] | -
cytosine transport | cytosine (s_0546) + H+ (s_0796) -> cytosine (s_0545) + H+ (s_0794) | cytoplasm | - | FCY2 [YER056C] or FCY21 [YER060W] or FCY22 [YER060W-A] or TPN1 [YGL186C] | -
D-fructose transport | D-fructose (s_0554) -> D-fructose (s_0553) | cytoplasm | - | HXT15 [YDL245C] or HXT7 [YDR342C] or HXT6 [YDR343C] or HXT3 [YDR345C] or HXT13 [YEL069C] or HXT10 [YFL011W] or HXT4 [YHR092C] or HXT1 [YHR094C] or HXT5 [YHR096C] or HXT8 [YJL214W] or HXT9 [YJL219W] or HXT16 [YJR158W] or HXT2 [YMR011W] or HXT17 [YNR072W] or HXT11 [YOL156W] | -
D-mannose transport | D-mannose (s_0572) + H+ (s_0796) -> D-mannose (s_0571) + H+ (s_0794) | cytoplasm | - | HXT15 [YDL245C] or HXT7 [YDR342C] or HXT1 [YHR094C] or HXT6 [YDR343C] or HXT3 [YDR345C] or HXT13 [YEL069C] or HXT10 [YFL011W] or HXT5 [YHR096C] or HXT8 [YJL214W] or HXT9 [YJL219W] or HXT16 [YJR158W] or HXT17 [YNR072W] or HXT11 [YOL156W] | -
episterol transport | episterol (s_0659) <-> episterol (s_0657) | cytoplasm | - | PDR11 [YIL013C] or AUS1 [YOR011W] | -
ergosterol transport | ergosterol (s_0668) <-> ergosterol (s_0666) | cytoplasm | - | PDR11 [YIL013C] or AUS1 [YOR011W] | -
ethanolamine transport | ethanolamine (s_0684) <-> ethanolamine (s_0683) | cytoplasm | - | HNM1 [YGL077C] | -
fecosterol transport | fecosterol (s_0702) <-> fecosterol (s_0700) | cytoplasm | - | PDR11 [YIL013C] or AUS1 [YOR011W] | -
folic acid transport | folate (s_0720) <-> folate (s_0719) | cytoplasm | - | - | -
glucose transport | D-glucose (s_0565) -> D-glucose (s_0563) | cytoplasm | - | HXT15 [YDL245C] or MPH2 [YDL247W] or HXT7 [YDR342C] or HXT6 [YDR343C] or HXT3 [YDR345C] or STL1 [YDR536W] or HXT13 [YEL069C] or HXT10 [YFL011W] or HXT4 [YHR092C] or HXT1 [YHR094C] or HXT5 [YHR096C] or HXT8 [YJL214W] or HXT9 [YJL219W] or HXT16 [YJR158W] or MPH3 [YJR160C] or GAL2 [YLR081W] or HXT2 [YMR011W] or HXT17 [YNR072W] or HXT11 [YOL156W] or CIN10 [YDR387C] | -
glutathione transport | glutathione (s_0751) -> glutathione (s_0750) | cytoplasm | - | OPT1 [YJL212C] | -
glycine transport | H+ (s_0796) + L-glycine (s_1004) <-> H+ (s_0794) + L-glycine (s_1003) | cytoplasm | - | AGP1 [YCL025C] or GAP1 [YKR039W] or TAT2 [YOL020W] or PUT4 [YOR348C] or DIP5 [YPL265W] | -
guanine transport | guanine (s_0788) + H+ (s_0796) <-> guanine (s_0787) + H+ (s_0794) | cytoplasm | - | FCY2 [YER056C] or FCY21 [YER060W] or FCY22 [YER060W-A] | -
inositol transport | H+ (s_0796) + myo-inositol (s_1154) -> H+ (s_0794) + myo-inositol (s_1153) | cytoplasm | - | ITR1 [YDR497C] or ITR2 [YOL103W] | -
iron (II) transport | iron(2+) (s_0925) -> iron(2+) (s_0924) | cytoplasm | - | FET4 [YMR319C] or FET3 [YMR058W] | -
isoamyl acetate transport | isoamyl acetate (s_0927) -> isoamyl acetate (s_0928) | cytoplasm | - | - | -
isobutyl acetate transport | isobutyl acetate (s_0935) -> isobutyl acetate (s_0936) | cytoplasm | - | - | -
L-alanine transport | H+ (s_0796) + L-alanine (s_0956) <-> H+ (s_0794) + L-alanine (s_0955) | cytoplasm | - | AGP1 [YCL025C] or GAP1 [YKR039W] or PUT4 [YOR348C] or DIP5 [YPL265W] | -
L-asparagine transport | H+ (s_0796) + L-asparagine (s_0970) <-> H+ (s_0794) + L-asparagine (s_0969) | cytoplasm | - | AGP1 [YCL025C] or GNP1 [YDR508C] or GAP1 [YKR039W] or DIP5 [YPL265W] | -
L-aspartate transport | H+ (s_0796) + L-aspartate (s_0974) <-> H+ (s_0794) + L-aspartate (s_0973) | cytoplasm | - | AGP3 [YFL055W] or GAP1 [YKR039W] or DIP5 [YPL265W] | -
L-cystine transport | H+ (s_0796) + L-cysteine (s_0982) <-> H+ (s_0794) + L-cysteine (s_0981) | cytoplasm | - | BAP2 [YBR068C] or TAT1 [YBR069C] or AGP1 [YCL025C] or BAP3 [YDR046C] or GNP1 [YDR508C] or GAP1 [YKR039W] or TAT2 [YOL020W] | -
L-glutamate transport | H+ (s_0796) + L-glutamate (s_0992) <-> H+ (s_0794) + L-glutamate (s_0991) | cytoplasm | - | AGP1 [YCL025C] or AGP3 [YFL055W] or GAP1 [YKR039W] or DIP5 [YPL265W] | -
L-glutamine transport | H+ (s_0796) + L-glutamine (s_1000) <-> H+ (s_0794) + L-glutamine (s_0999) | cytoplasm | - | AGP1 [YCL025C] or GNP1 [YDR508C] or GAP1 [YKR039W] or DIP5 [YPL265W] | -
L-histidine transport | H+ (s_0796) + L-histidine (s_1007) <-> H+ (s_0794) + L-histidine (s_1006) | cytoplasm | - | TAT1 [YBR069C] or HIP1 [YGR191W] or GAP1 [YKR039W] | -
L-isoleucine transport | H+ (s_0796) + L-isoleucine (s_1017) <-> H+ (s_0794) + L-isoleucine (s_1016) | cytoplasm | - | BAP2 [YBR068C] or TAT1 [YBR069C] or AGP1 [YCL025C] or BAP3 [YDR046C] or GAP1 [YKR039W] | -
L-leucine transport | H+ (s_0796) + L-leucine (s_1022) <-> H+ (s_0794) + L-leucine (s_1021) | cytoplasm | - | BAP2 [YBR068C] or TAT1 [YBR069C] or AGP1 [YCL025C] or BAP3 [YDR046C] or GNP1 [YDR508C] or GAP1 [YKR039W] | -
L-lysine transport | H+ (s_0796) + L-lysine (s_1026) <-> H+ (s_0794) + L-lysine (s_1025) | cytoplasm | - | GAP1 [YKR039W] or LYP1 [YNL268W] | -
L-methionine transport | H+ (s_0796) + L-methionine (s_1030) <-> H+ (s_0794) + L-methionine (s_1029) | cytoplasm | - | BAP2 [YBR068C] or AGP1 [YCL025C] or BAP3 [YDR046C] or GNP1 [YDR508C] or MUP1 [YGR055W] or MUP3 [YHL036W] or GAP1 [YKR039W] | -
L-phenylalanine transport | H+ (s_0796) + L-phenylalanine (s_1033) <-> H+ (s_0794) + L-phenylalanine (s_1032) | cytoplasm | - | BAP2 [YBR068C] or AGP1 [YCL025C] or BAP3 [YDR046C] or GAP1 [YKR039W] or TAT2 [YOL020W] | -
L-proline transport | H+ (s_0796) + L-proline (s_1036) <-> H+ (s_0794) + L-proline (s_1035) | cytoplasm | - | GAP1 [YKR039W] or PUT4 [YOR348C] | -
L-serine transport | H+ (s_0796) + L-serine (s_1041) <-> H+ (s_0794) + L-serine (s_1039) | cytoplasm | - | AGP1 [YCL025C] or GNP1 [YDR508C] or AGP3 [YFL055W] or GAP1 [YKR039W] or DIP5 [YPL265W] or TMS1 [YDR105C] | -
L-threonine transport | H+ (s_0796) + L-threonine (s_1046) <-> H+ (s_0794) + L-threonine (s_1045) | cytoplasm | - | AGP1 [YCL025C] or GNP1 [YDR508C] or GAP1 [YKR039W] | -
L-tryptophan transport | H+ (s_0796) + L-tryptophan (s_1049) <-> H+ (s_0794) + L-tryptophan (s_1048) | cytoplasm | - | BAP2 [YBR068C] or TAT1 [YBR069C] or BAP3 [YDR046C] or GAP1 [YKR039W] or TAT2 [YOL020W] | -
L-tyrosine transport | H+ (s_0796) + L-tyrosine (s_1052) <-> H+ (s_0794) + L-tyrosine (s_1051) | cytoplasm | - | BAP2 [YBR068C] or TAT1 [YBR069C] or AGP1 [YCL025C] or BAP3 [YDR046C] or GAP1 [YKR039W] or TAT2 [YOL020W] | -
L-valine transport | H+ (s_0796) + L-valine (s_1057) <-> H+ (s_0794) + L-valine (s_1056) | cytoplasm | - | BAP2 [YBR068C] or TAT1 [YBR069C] or AGP1 [YCL025C] or BAP3 [YDR046C] or GAP1 [YKR039W] | -
lanosterol transport | lanosterol (s_1061) <-> lanosterol (s_1059) | cytoplasm | - | PDR11 [YIL013C] or AUS1 [YOR011W] | -
nicotinate transport | nicotinate (s_1220) <-> nicotinate (s_1219) | cytoplasm | - | TNA1 [YGR260W] | -
phenethyl acetate transport | phenethyl acetate (s_1316) -> phenethyl acetate (s_1317) | cytoplasm | - | - | -
phosphate transport | H+ (s_0796) + phosphate (s_1324) <-> H+ (s_0794) + phosphate (s_1322) | cytoplasm | - | PHO89 [YBR296C] or PHO87 [YCR037C] or PHO90 [YJL198W] or PHO84 [YML123C] or PHO91 [YNR013C] | -
potassium transport | H+ (s_0796) + potassium (s_1374) <-> H+ (s_0794) + potassium (s_1373) | cytoplasm | - | NHX1 [YDR456W] or TRK1 [YJL129C] | -
putrescine transport | H+ (s_0794) + putrescine (s_1390) <-> H+ (s_0796) + putrescine (s_1389) | cytoplasm | - | TPO1 [YLL028W] or TPO4 [YOR273C] | -
S-adenosyl-L-methionine transport | H+ (s_0796) + S-adenosyl-L-methionine (s_1418) -> H+ (s_0794) + S-adenosyl-L-methionine (s_1416) | cytoplasm | - | SAM3 [YPL274W] | -
sodium proton antiporter | H+ (s_0796) + sodium (s_1437) <-> H+ (s_0794) + sodium (s_1438) | cytoplasm | - | NHX1 [YDR456W] or NHA1 [YLR138W] | -
spermidine transport | H+ (s_0794) + spermidine (s_1440) <-> H+ (s_0796) + spermidine (s_1439) | cytoplasm | - | AGP2 [YBR132C] or DUR3 [YHL016C] or GAP1 [YKR039W] or TPO1 [YLL028W] or TPO4 [YOR273C] or SAM3 [YPL274W] | -
spermine transport | H+ (s_0794) + spermine (s_1443) <-> H+ (s_0796) + spermine (s_1442) | cytoplasm | - | TPO2 [YGR138C] or TPO1 [YLL028W] or TPO4 [YOR273C] or TPO3 [YPR156C] | -
sulfate uniport | sulphate (s_1468) -> sulphate (s_1467) | cytoplasm | - | SUL1 [YBR294W] or SUL2 [YLR092W] | -
taurine transport | taurine (s_1471) <-> taurine (s_1472) | cytoplasm | - | - | -
water diffusion | H2O (s_0805) <-> H2O (s_0803) | cytoplasm | - | AQY2 [YLL052C] or AQY1 [YPR192W] | -
2-isopropylmalate transport | 2-isopropylmalate (s_0162) <-> 2-isopropylmalate (s_0163) | cytoplasm | - | - | -
2-methyl-1-butanol transport | 2-methylbutanol (s_0169) <-> 2-methylbutanol (s_0170) | cytoplasm | - | - | -
2-methylbutanal transport | 2-methylbutanal (s_0166) <-> 2-methylbutanal (s_0167) | cytoplasm | - | - | -
2-methylpropanal transport | isobutyraldehyde (s_0937) <-> isobutyraldehyde (s_0938) | cytoplasm | - | - | -
2-phenylethanol transport | 2-phenylethanol (s_0186) <-> 2-phenylethanol (s_0185) | cytoplasm | - | - | -
3-methyl-oxopentanoate trasport | (S)-3-methyl-2-oxopentanoate (s_0058) <-> (S)-3-methyl-2-oxopentanoate (s_0056) | cytoplasm | - | - | -
3-methylbutanal transport | 3-methylbutanal (s_0234) <-> 3-methylbutanal (s_0235) | cytoplasm | - | - | -
4-aminobenzoate transport | 4-aminobenzoate (s_0271) <-> 4-aminobenzoate (s_0272) | cytoplasm | - | - | -
7,8-diaminononanoate transport | 7,8-diaminononanoate (s_0342) <-> 7,8-diaminononanoate (s_0341) | cytoplasm | - | - | -
acetaldehyde transport | acetaldehyde (s_0360) <-> acetaldehyde (s_0359) | cytoplasm | - | - | -
citrate transport | citrate (s_0523) <-> citrate (s_0522) | cytoplasm | - | - | -
CO2 transport | CO2 (s_0456) <-> CO2 (s_0458) | cytoplasm | - | - | -
D-arabinose transport | D-arabinose (s_0549) <-> D-arabinose (s_0548) | cytoplasm | - | HXT7 [YDR342C] or HXT4 [YHR092C] | -
D-glucosamine 6-phosphate uniport | alpha-D-glucosamine 6-phosphate (s_0413) <-> alpha-D-glucosamine 6-phosphate (s_0412) | cytoplasm | - | - | -
D-sorbitol transport | D-glucitol (s_0562) <-> D-glucitol (s_0561) | cytoplasm | - | HXT15 [YDL245C] or HXT13 [YEL069C] or HXT16 [YJR158W] or HXT17 [YNR072W] | -
deoxyadenosine transport | 2'-deoxyadenosine (s_0133) -> 2'-deoxyadenosine (s_0132) | cytoplasm | - | - | -
deoxycytidine transport | deoxycytidine (s_0611) -> deoxycytidine (s_0610) | cytoplasm | - | - | -
deoxyguanosine transport | 2'-deoxyguanosine (s_0135) -> 2'-deoxyguanosine (s_0134) | cytoplasm | - | - | -
deoxyinosine transport | 2'-deoxyinosine (s_0137) -> 2'-deoxyinosine (s_0136) | cytoplasm | - | - | -
dTTP uniport | dTTP (s_0651) <-> dTTP (s_0650) | cytoplasm | - | - | -
ethanol transport | ethanol (s_0680) <-> ethanol (s_0681) | cytoplasm | - | - | -
myristate (n-C14:0) transport | myristate (s_1163) <-> myristate (s_1161) | cytoplasm | - | - | -
formate transport | fumarate (s_0726) <-> fumarate (s_0725) | cytoplasm | - | - | -
glycoaldehyde transport | glycolaldehyde (s_0776) <-> glycolaldehyde (s_0775) | cytoplasm | - | - | -
guanosine transport | guanosine (s_0791) -> guanosine (s_0790) | cytoplasm | - | - | -
H+ diffusion | H+ (s_0796) -> H+ (s_0794) | cytoplasm | - | - | -
hypoxanthine transport | hypoxanthine (s_0844) <-> hypoxanthine (s_0843) | cytoplasm | - | - | -
indole-3-acetaldehyde transport | indol-3-ylacetaldehyde (s_0850) <-> indol-3-ylacetaldehyde (s_0851) | cytoplasm | - | - | -
inosine transport | inosine (s_0857) -> inosine (s_0856) | cytoplasm | - | - | -
isoamyl alcohol transport | isoamylol (s_0929) <-> isoamylol (s_0930) | cytoplasm | - | - | -
isobutyl alcohol transport | isobutanol (s_0932) <-> isobutanol (s_0933) | cytoplasm | - | - | -
L-arabinitol transport | L-arabinitol (s_0962) <-> L-arabinitol (s_0961) | cytoplasm | - | - | -
L-arabinoase transport | L-arabinose (s_0964) <-> L-arabinose (s_0963) | cytoplasm | - | HXT7 [YDR342C] or HXT4 [YHR092C] | -
L-homoserine transport | L-homoserine (s_1015) <-> L-homoserine (s_1014) | cytoplasm | - | - | -
L-malate transport | (S)-malate (s_0067) <-> (S)-malate (s_0066) | cytoplasm | - | - | -
alpha-ketoglutarate/malate transporter | (S)-malate (s_0067) + 2-oxoglutarate (s_0180) <-> (S)-malate (s_0066) + 2-oxoglutarate (s_0181) | cytoplasm | - | - | -
2-oxoglutarate transport | 2-oxoglutarate (s_0181) <-> 2-oxoglutarate (s_0180) | cytoplasm | - | - | -
L-sorbitol transport | L-glucitol (s_0990) <-> L-glucitol (s_0989) | cytoplasm | - | HXT15 [YDL245C] or HXT13 [YEL069C] or HXT16 [YJR158W] or HXT17 [YNR072W] | -
L-sorbose transport | L-sorbose (s_1044) <-> L-sorbose (s_1043) | cytoplasm | - | HXT15 [YDL245C] or HXT7 [YDR342C] or HXT6 [YDR343C] or HXT3 [YDR345C] or HXT13 [YEL069C] or HXT10 [YFL011W] or HXT4 [YHR092C] or HXT5 [YHR096C] or HXT8 [YJL214W] or HXT9 [YJL219W] or HXT16 [YJR158W] or HXT17 [YNR072W] or HXT11 [YOL156W] | -
NMN transport | NMN (s_1225) -> NMN (s_1224) | cytoplasm | - | - | -
O2 transport | oxygen (s_1277) <-> oxygen (s_1275) | cytoplasm | - | - | -
oxaloacetate transport | oxaloacetate (s_1271) <-> oxaloacetate (s_1272) | cytoplasm | - | - | -
oxidized glutathione uniport | glutathione disulfide (s_0755) -> glutathione disulfide (s_0754) | cytoplasm | - | OPT1 [YJL212C] | -
PAP uniport | adenosine 3',5'-bismonophosphate (s_0391) <-> adenosine 3',5'-bismonophosphate (s_0390) | cytoplasm | - | - | -
phenylacetaldehyde transport | phenylacetaldehyde (s_1318) <-> phenylacetaldehyde (s_1319) | cytoplasm | - | - | -
ribose transporter | D-ribose (s_0576) -> D-ribose (s_0575) | cytoplasm | - | HXT7 [YDR342C] or HXT4 [YHR092C] | -
succinate transport | succinate (s_1459) <-> succinate (s_1458) | cytoplasm | - | - | -
thymidine transport | thymidine (s_1494) <-> thymidine (s_1493) | cytoplasm | - | - | -
tryptophol transport | tryptophol (s_1529) <-> tryptophol (s_1530) | cytoplasm | - | - | -
xanthine transport | 9H-xanthine (s_0358) <-> 9H-xanthine (s_0357) | cytoplasm | - | - | -
xanthosine transport | xanthosine (s_1564) -> xanthosine (s_1563) | cytoplasm | - | - | -
xylitol transport | xylitol (s_1567) <-> xylitol (s_1566) | cytoplasm | - | HXT15 [YDL245C] or FPS1 [YLL043W] | -
14-demethyllanosterol transport | 14-demethyllanosterol (s_2766) <-> 14-demethyllanosterol (s_0122) | cytoplasm | - | - | -
ergosta-5,7,22,24(28)-tetraen-3beta-ol transport | ergosta-5,7,22,24(28)-tetraen-3beta-ol (s_2768) <-> ergosta-5,7,22,24(28)-tetraen-3beta-ol (s_0662) | cytoplasm | - | - | -
octanoate (n-C8:0) transport | octanoate (s_1250) <-> octanoate (s_1248) | cytoplasm | - | - | -
decanoate (n-C10:0) transport | decanoate (s_0597) <-> decanoate (s_0595) | cytoplasm | - | - | -
Sodium transport ATPase 5 (EC 3.6.3.7) | ATP + H2O + sodium -> ADP + H+ + phosphate + sodium | cytoplasm | - | ENA5 [YDR038C] or ENA2 [YDR039C] or ENA1 [YDR040C] | -
Broad-range acid phosphatase DET1 (EC 3.1.3.-) (Decreased ergosterol transport protein 1) | ATP + H2O + sterols <-> ADP + H+ + phosphate + sterols | cytoplasm | - | DET1 [YDR051C] or YOL075C | -
glycerol 2-phosphate(2-) transport | glycerol 2-phosphate(2-) (s_4063) <-> glycerol 2-phosphate(2-) (s_4062) | cytoplasm | - | - | -
L-Threonine phosphate transport in via proton symport | H+ (s_0796) + O-phospho-L-threonine (s_4065) <-> H+ (s_0794) + O-phospho-L-threonine (s_4064) | cytoplasm | - | - | -
Guanosine transport via proton symport | H+ (s_0796) + guanosine 2'-monophosphate (s_4067) <-> H+ (s_0794) + guanosine 2'-monophosphate (s_4066) | cytoplasm | - | - | -
Guanosine transport via proton symport(for 3'-GMP) | H+ (s_0796) + 3'-GMP (s_4069) <-> H+ (s_0794) + 3'-GMP (s_4068) | cytoplasm | - | - | -
2-Phosphoglycolate transport in/out via proton symport | H+ (s_0796) + 2-phosphoglycolate (s_4070) <-> H+ (s_0794) + 2-phosphoglycolate (s_4071) | cytoplasm | - | - | -
cysteamine S-phosphate transport via proton symport | cysteamine S-phosphate (s_4075) <-> cysteamine S-phosphate (s_4072) | cytoplasm | - | - | -
2-aminobutyrate transport | H+ (s_0796) + 2-aminobutanoate (s_4080) <-> H+ (s_0794) + 2-aminobutanoate (s_4079) | cytoplasm | - | - | -
Uridine 2'-phosphate transport in via proton symport | H+ (s_0796) + uridine 2'-phosphate (s_4082) <-> H+ (s_0794) + uridine 2'-phosphate (s_4081) | cytoplasm | - | - | -
3'-UMP transport in via proton symport | H+ (s_0796) + 3'-UMP (s_4084) <-> H+ (s_0794) + 3'-UMP (s_4083) | cytoplasm | - | - | -
Gly-Met transport via proton symport | H+ (s_0796) + Gly-Met (s_4085) <-> H+ (s_0794) + Gly-Met (s_4086) | cytoplasm | - | DAL5 [YJR152W] or PTR2 [YKR093W] | -
N-phosphocreatine transport | H+ (s_0796) + N-phosphocreatine (s_4090) <-> H+ (s_0794) + N-phosphocreatine (s_4088) | cytoplasm | - | - | -
creatinine transport | H+ (s_0796) + creatinine (s_4091) <-> H+ (s_0794) + creatinine (s_4089) | cytoplasm | - | - | -
L-arginine phosphate transport in/out via proton symport | H+ (s_0796) + N(omega)-phospho-L-arginine (s_4093) <-> H+ (s_0794) + N(omega)-phospho-L-arginine (s_4092) | cytoplasm | - | - | -
Tripolyphosphate transport in via proton symport | H+ (s_0796) + triphosphate (s_4099) <-> H+ (s_0794) + triphosphate (s_4098) | cytoplasm | - | - | -
Cytidine- 2'- Monophosphate transport in via proton symport | H+ (s_0796) + cytidine 2'-phosphate (s_4101) <-> H+ (s_0794) + cytidine 2'-phosphate (s_4100) | cytoplasm | - | - | -
2',3'-Cyclic UMP transport in via proton symport | H+ (s_0796) + 2',3'-cyclic UMP (s_4103) <-> H+ (s_0794) + 2',3'-cyclic UMP (s_4102) | cytoplasm | - | - | -
3-Sulfino-L-alanine transport via proton antiport | H+ (s_0796) + 3-sulfino-L-alanine (s_4105) <-> H+ (s_0794) + 3-sulfino-L-alanine (s_4104) | cytoplasm | - | - | -
3AMP transport via diffusion (extracellular to periplasm) | 3'-AMP (s_4107) <-> 3'-AMP (s_4106) | cytoplasm | - | - | -
Palatinose transport in via proton symport | H+ (s_0796) + 6-O-alpha-D-glucopyranosyl-D-fructofuranose (s_4109) <-> H+ (s_0794) + 6-O-alpha-D-glucopyranosyl-D-fructofuranose (s_4108) | cytoplasm | - | - | -
Acetylcysteine transport via proton symport | H+ (s_0796) + N-acetyl-L-cysteine (s_4111) <-> H+ (s_0794) + N-acetyl-L-cysteine (s_4110) | cytoplasm | - | - | -
etrathionate transport via diffusion | tetrathionate (s_4114) <-> tetrathionate (s_4112) | cytoplasm | - | - | -
5-Dehydro-D-gluconate transport via proton symport | H+ (s_0796) + 5-dehydro-D-gluconate (s_4118) <-> H+ (s_0794) + 5-dehydro-D-gluconate (s_4117) | cytoplasm | - | - | -
ala-L-asp-L transport via proton symport | H+ (s_0796) + Ala-Asp (s_4119) <-> H+ (s_0794) + Ala-Asp (s_4120) | cytoplasm | - | DAL5 [YJR152W] or PTR2 [YKR093W] | -
2',3'-Cyclic CMP transport in via proton symport | H+ (s_0796) + 2',3'-cyclic CMP (s_4127) <-> H+ (s_0794) + 2',3'-cyclic CMP (s_4126) | cytoplasm | - | - | -
Methanol diffusion | methanol (s_4123) -> methanol (s_4124) | cytoplasm | - | - | -
alpha-Methyl-D-glucoside transport via proton symport | H+ (s_0796) + methyl alpha-D-glucopyranoside (s_4125) <-> H+ (s_0794) + methyl alpha-D-glucopyranoside (s_4122) | cytoplasm | - | - | -
D-tagatose uptake via diffusion | D-tagatose (s_4130) <-> D-tagatose (s_4128) | cytoplasm | - | HXT15 [YDL245C] or HXT7 [YDR342C] or HXT6 [YDR343C] or HXT3 [YDR345C] or HXT13 [YEL069C] or HXT10 [YFL011W] or HXT4 [YHR092C] or HXT1 [YHR094C] or HXT5 [YHR096C] or HXT8 [YJL214W] or HXT9 [YJL219W] or HXT16 [YJR158W] or HXT2 [YMR011W] or HXT17 [YNR072W] or HXT11 [YOL156W] | -
Ala-Gln transport via proton symport | H+ (s_0796) + Ala-Gln (s_4034) <-> H+ (s_0794) + Ala-Gln (s_4035) | cytoplasm | - | DAL5 [YJR152W] or PTR2 [YKR093W] | -
Ala-Thr transport via proton symport (extracellular to cytosol) | H+ (s_0796) + Ala-Thr (s_4040) <-> H+ (s_0794) + Ala-Thr (s_4041) | cytoplasm | - | DAL5 [YJR152W] or PTR2 [YKR093W] | -
Gly-Asn transport via proton symport (extracellular to cytosol) | H+ (s_0796) + Gly-Asn (s_4053) <-> H+ (s_0794) + Gly-Asn (s_4054) | cytoplasm | - | DAL5 [YJR152W] or PTR2 [YKR093W] | -
glycerol 1-phosphate transport | glycerol 1-phosphate (s_4049) <-> glycerol 1-phosphate (s_4048) | cytoplasm | - | - | -
D-O-Phosphoserine transport in/out via proton symport | H+ (s_0796) + O-phosphonatooxy-D-serine(2-) (s_4078) <-> H+ (s_0794) + O-phosphonatooxy-D-serine(2-) (s_4077) | cytoplasm | - | - | -
L-alanyl-L-glutamate transport in via proton symport | H+ (s_0796) + Ala-Glu (s_4037) <-> H+ (s_0794) + Ala-Glu (s_4038) | cytoplasm | - | DAL5 [YJR152W] or PTR2 [YKR093W] | -
L-Cysteate transport via proton symport | H+ (s_0796) + L-cysteate (s_4139) <-> H+ (s_0794) + L-cysteate (s_4138) | cytoplasm | - | - | -
2-Hydroxyethanesulfonate transport via proton symport | H+ (s_0796) + 2-hydroxyethane-1-sulfonate (s_4116) <-> H+ (s_0794) + 2-hydroxyethane-1-sulfonate (s_4115) | cytoplasm | - | - | -
3-Oxalomalate transport via proton symport | H+ (s_0796) + 3-oxalomalate(3-) (s_4137) <-> H+ (s_0794) + 3-oxalomalate(3-) (s_4136) | cytoplasm | - | - | -
Gly-Gln transport via proton symport | H+ (s_0796) + Gly-Gln (s_4056) <-> H+ (s_0794) + Gly-Gln (s_4057) | cytoplasm | - | DAL5 [YJR152W] or PTR2 [YKR093W] | -
N-Acetylmethionine transport via proton symport | H+ (s_0796) + N(alpha)-acetyl-L-methionine (s_4135) <-> H+ (s_0794) + N(alpha)-acetyl-L-methionine (s_4134) | cytoplasm | - | - | -
Phosphotyrosine transport via proton symport | H+ (s_0796) + O(4)-phospho-L-tyrosine (s_4097) <-> H+ (s_0794) + O(4)-phospho-L-tyrosine (s_4096) | cytoplasm | - | - | -
Ala-His transport via proton symport | H+ (s_0796) + Ala-His (s_4050) <-> H+ (s_0794) + Ala-His (s_4051) | cytoplasm | - | DAL5 [YJR152W] or PTR2 [YKR093W] | -
thymidine 3-monophosphate transport | thymidine 3'-monophosphate (s_4045) <-> thymidine 3'-monophosphate (s_4044) | cytoplasm | - | - | -
thymidine 5-monophosphate transport | thymidine 5'-monophosphate (s_4047) <-> thymidine 5'-monophosphate (s_4046) | cytoplasm | - | - | -
Gly-Glu transport via proton symport (extracellular to cytosol) | H+ (s_0796) + Gly-Glu (s_4059) <-> H+ (s_0794) + Gly-Glu (s_4060) | cytoplasm | - | DAL5 [YJR152W] or PTR2 [YKR093W] | -
23cGMP transport via diffusion (extracellular to periplasm) | 2',3'-cyclic GMP (s_4095) <-> 2',3'-cyclic GMP (s_4094) | cytoplasm | - | - | -
D-Glycerate 2-phosphate transport in/out via proton symport | H+ (s_0796) + 2-phospho-D-glyceric acid (s_4141) <-> 2-phospho-D-glyceric acid (s_0188) + H+ (s_0794) | cytoplasm | - | - | -
3-Phospho-D-glycerate transport in/out via proton symport | H+ (s_0796) + 3-phosphonato-D-glycerate(3-) (s_4142) <-> 3-phosphonato-D-glycerate(3-) (s_0260) + H+ (s_0794) | cytoplasm | - | - | -
D-glucose 1-phosphate transport via diffusion | D-glucose 1-phosphate (s_4145) <-> D-glucose 1-phosphate (s_0567) | cytoplasm | - | - | -
carbamoyl phosphate nuclear transport via diffusion | carbamoyl phosphate (s_4146) <-> carbamoyl phosphate (s_0455) | cytoplasm | - | - | -
Met-Ala transport via proton symport (extracellular to cytosol) | H+ (s_0796) + Met-Ala (s_4143) <-> H+ (s_0794) + Met-Ala (s_4144) | cytoplasm | - | DAL5 [YJR152W] or PTR2 [YKR093W] | -
O-Phospho-L-serine transport in via proton symport | H+ (s_0796) + 3-phospho-serine (s_4147) <-> 3-phospho-serine (s_0259) + H+ (s_0794) | cytoplasm | - | - | -
GMP transport via proton symport | H+ (s_0796) + GMP (s_4148) <-> GMP (s_0782) + H+ (s_0794) | cytoplasm | - | - | -
myo-inositol phosphate transport via diffusion (extracellular to periplasm) | myo-inositol hexakisphosphate (s_4149) <-> myo-inositol hexakisphosphate (s_1158) | cytoplasm | - | - | -
D-glucose 6-phosphate transport | D-glucose 6-phosphate (s_4150) <-> D-glucose 6-phosphate (s_0568) | cytoplasm | - | - | -
UMP transport | UMP (s_4151) <-> UMP (s_1545) | cytoplasm | - | - | -
Phosphoenolpyruvate transport in via proton symport | H+ (s_0796) + phosphoenolpyruvate (s_4152) <-> H+ (s_0794) + phosphoenolpyruvate (s_1360) | cytoplasm | - | - | -
Mannose 6-phosphate transport via diffusion (extracellular to periplasm) | D-mannose 6-phosphate (s_4153) <-> D-mannose 6-phosphate (s_0574) | cytoplasm | - | - | -
6-Phospho-D-gluconate transport in/out via proton symport | H+ (s_0796) + 6-phospho-D-gluconate (s_4155) <-> 6-phospho-D-gluconate (s_0340) + H+ (s_0794) | cytoplasm | - | - | -
MAN1P transport in/out via proton symport | H+ (s_0796) + D-mannose 1-phosphate (s_4156) <-> D-mannose 1-phosphate (s_0573) + H+ (s_0794) | cytoplasm | - | - | -
Pyrophosphate transport in via proton symport | 2 H+ (s_0796) + diphosphate (s_4157) <-> diphosphate (s_0633) + 2 H+ (s_0794) | cytoplasm | - | - | -
Choline phosphate intracellular transport | choline phosphate (s_4158) <-> choline phosphate (s_0514) | cytoplasm | - | - | -
thiosulfate transport | thiosulfate (s_4159) <-> thiosulfate (s_4113) | cytoplasm | - | - | -
AMP transport in/out via proton symport | H+ (s_0796) + AMP (s_4160) <-> AMP (s_0423) + H+ (s_0794) | cytoplasm | - | - | -
23cAMP transport via diffusion (extracellular to periplasm) | 2',3'-cyclic AMP (s_4161) <-> 2',3'-cyclic AMP (s_0131) | cytoplasm | - | - | -
Adenosine- 2'-Monophosphate transport in via proton symport | H+ (s_0796) + adenosine 2'-phosphate (s_4162) <-> adenosine 2'-phosphate (s_0389) + H+ (s_0794) | cytoplasm | - | - | -
CMP transport in/out via proton symport | H+ (s_0796) + CMP (s_4163) <-> CMP (s_0526) + H+ (s_0794) | cytoplasm | - | - | -
D-glucosamine transport via diffusion (extracellular to periplasm) | D-Glucosamine (s_4164) <-> D-Glucosamine (s_3953) | cytoplasm | - | - | -
2-deoxy-D-ribose transport | 2-deoxy-D-ribose (s_4165) <-> 2-deoxy-D-ribose (s_0152) | cytoplasm | - | HXT7 [YDR342C] or HXT4 [YHR092C] | -
Dihydroxyacetone transport via facilitated diffusion | glycerone (s_4167) <-> glycerone (s_0771) | cytoplasm | - | - | -
Ala-Leu transport via proton symport (extracellular to cytosol) | H+ (s_0796) + Ala-Leu (s_4168) <-> H+ (s_0794) + Ala-Leu (s_4169) | cytoplasm | - | DAL5 [YJR152W] or PTR2 [YKR093W] | -
L-alanylglycine transport via proton antiport | H+ (s_0796) + Ala-Gly (s_4170) <-> H+ (s_0794) + Ala-Gly (s_4171) | cytoplasm | - | DAL5 [YJR152W] or PTR2 [YKR093W] | -
N-acetyl-L-glutamate transport | N-acetyl-L-glutamate (s_4172) <-> N-acetyl-L-glutamate (s_4173) | cytoplasm | - | - | -
Lipoamide transport via proton symport | H+ (s_0796) + lipoamide (s_4174) <-> H+ (s_0794) + lipoamide (s_4175) | cytoplasm | - | - | -
L-methionine S-oxide transport via diffusion (extracellular) | L-Methionine S-oxide (s_4176) <-> L-Methionine S-oxide (s_3837) | cytoplasm | - | - | -
Cysteamine transport via proton antiport | H+ (s_0796) + cysteamine (s_4074) <-> H+ (s_0794) + cysteamine (s_4073) | cytoplasm | - | - | -
Ca(2+) transport | H+ (s_0796) + Ca(2+) (s_4199) <-> H+ (s_0794) + Ca(2+) (s_3880) | cytoplasm | - | SMF1 [YOL122C] | -
chloride transport | chloride (s_4200) <-> chloride (s_3778) | cytoplasm | - | BOR1 [YNL275W] | -
Cu2(+) transport | H+ (s_0796) + Cu2(+) (s_4201) <-> H+ (s_0794) + Cu2(+) (s_4019) | cytoplasm | - | SMF1 [YOL122C] | -
Mn(2+) transport | H+ (s_0796) + Mn(2+) (s_4202) <-> H+ (s_0794) + Mn(2+) (s_3801) | cytoplasm | - | ALR1 [YOL130W] | -
Zn(2+) transport | H+ (s_0796) + Zn(2+) (s_4203) <-> H+ (s_0794) + Zn(2+) (s_3822) | cytoplasm | - | ZRT1 [YGL255W] or ZRT2 [YLR130C] | -
Mg(2+) transport | H+ (s_0796) + Mg(2+) (s_4204) <-> H+ (s_0794) + Mg(2+) (s_4013) | cytoplasm | - | HIP1 [YGR191W] or ALR1 [YOL130W] | -
ethyl hexanoate transport | ethyl hexanoate (s_4221) <-> ethyl hexanoate (s_4226) | cytoplasm | - | - | -
ethyl octanoate transport | ethyl octanoate (s_4222) <-> ethyl octanoate (s_4227) | cytoplasm | - | - | -
ethyl butanoate transport | ethyl butanoate (s_4223) <-> ethyl butanoate (s_4228) | cytoplasm | - | - | -
hexyl acetate transport | hexyl acetate (s_4224) -> hexyl acetate (s_4229) | cytoplasm | - | - | -
ethyl decanoate transport | ethyl decanoate (s_4225) -> ethyl decanoate (s_4230) | cytoplasm | - | - | -
propanal transport, cytosol | propanal (s_4232) <-> propanal (s_4236) | cytoplasm | - | - | -
1-propyl alcohol transport, cytosol | propanol (s_4233) <-> propanol (s_4237) | cytoplasm | - | - | -
methional transport, cytosol | methional (s_4238) <-> methional (s_4242) | cytoplasm | - | - | -
methionol transport, cytosol | methionol (s_4239) <-> methionol (s_4243) | cytoplasm | - | - | -
(4-hydroxyphenyl)acetaldehyde transport, cytosol | (4-hydroxyphenyl)acetaldehyde (s_4244) <-> (4-hydroxyphenyl)acetaldehyde (s_4248) | cytoplasm | - | - | -
tyrosol transport, cytosol | tyrosol (s_4245) <-> tyrosol (s_4249) | cytoplasm | - | - | -
tyrosyl acetate transport | tyrosyl acetate (s_4254) -> tyrosyl acetate (s_4255) | cytoplasm | - | - | -
methionyl acetate transport | methionyl acetate (s_4256) -> methionyl acetate (s_4257) | cytoplasm | - | - | -
propyl acetate transport | propyl acetate (s_4258) -> propyl acetate (s_4259) | cytoplasm | - | - | -
ethyl-(2S)-lactate transport | ethyl (2S)-lactate (s_4271) <-> ethyl (2S)-lactate (s_4270) | cytoplasm | - | - | -
ethyl-(2R)-lactate transport | ethyl (2R)-lactate (s_4273) <-> ethyl (2R)-lactate (s_4272) | cytoplasm | - | - | -
diethyl-succinate transport | diethyl succinate (s_4274) <-> diethyl succinate (s_4275) | cytoplasm | - | - | -
monoethyl-succinate transport | monoethyl succinate (s_4276) <-> monoethyl succinate (s_4277) | cytoplasm | - | - | -
ethyl-benzoate transport | ethyl benzoate (s_4278) <-> ethyl benzoate (s_4279) | cytoplasm | - | - | -
ethyl-pyruvate transport | ethyl pyruvate (s_4280) <-> ethyl pyruvate (s_4281) | cytoplasm | - | - | -
benzyl-acetate transport | benzyl acetate (s_4288) <-> benzyl acetate (s_4289) | cytoplasm | - | - | -
ethyl-isobutyrate transport | ethyl isobutyrate (s_4286) <-> ethyl isobutyrate (s_4287) | cytoplasm | - | - | -
ethyl-2-methylbutyrate transport | ethyl 2-methylbutyrate (s_4283) <-> ethyl 2-methylbutyrate (s_4284) | cytoplasm | - | - | -
choline transport | choline (s_0513) + H+ (s_0796) -> choline (s_0512) + H+ (s_0794) | cytoplasm | - | HNM1 [YGL077C] | -
Protein PNS1 (pH nine-sensitive protein 1) | choline (s_0512) <-> choline (s_0513) | cytoplasm | - | PNS1 [YOR161C] | -
glycerol transport | glycerol (s_0766) + H+ (s_0796) -> glycerol (s_0765) + H+ (s_0794) | cytoplasm | - | STL1 [YDR536W] or GUP1 [YGL084C] or GUP2 [YPL189W] | -
glycerol transport via channel | glycerol (s_0765) -> glycerol (s_0766) | cytoplasm | - | AQY3 [YFL054C] or FPS1 [YLL043W] | -